Propanoate metabolism in Escherichia coli KTE190
Subsystem of AGORA2 Escherichia coli KTE190, a genome-scale metabolic model of Escherichia coli KTE190, version 2.01. It holds 18 reactions and 38 genes.

1. S Propane 1 2 diol dehydratase, EC 4.2.1.28
   (S)-propane-1,2-diol → H2O + Propanal  (cytosol)
   Genes: A13Q_RS11300 or (A13Q_RS11290 or WP_001090585.1) or (WP_000405037.1 or A13Q_RS11295)

2. 2-Hydroxybutyrate:NAD+ Oxidoreductase, EC 1.1.1.27
   2-Hydroxybutyrate + NAD+ ⇌ 2-Oxobutanoate + H+ + NADH  (cytosol)
   Genes: A13Q_RS02910

3. 2-Oxobutanoate formate lyase, EC 2.3.1.54
   2-Oxobutanoate + CoA → Formate + Propanoyl-CoA  (cytosol)
   Genes: (A13Q_RS01150 or A13Q_RS05400 or A13Q_RS17110) or A13Q_RS05400

4. 2-Methylcitrate Synthase, EC 2.3.3.5
   H2O + Oxaloacetate + Propanoyl-CoA → 2-methylcitrate(3-) + CoA + H+  (cytosol)
   Genes: (A13Q_RS19660 or WP_001285890.1) or A13Q_RS23245

5. 2-methylcitrate dehydratase, EC 4.2.1.79
   2-methylcitrate(3-) → (Z)-but-2-ene-1,2,3-tricarboxylate + H2O  (cytosol)
   Genes: WP_001275859.1 or A13Q_RS19655

6. 2-methylisocitrate dehydratase, EC 4.2.1.99
   (Z)-but-2-ene-1,2,3-tricarboxylate + H2O → (2S,3R)-3-hydroxybutane-1,2,3-tricarboxylate  (cytosol)

7. methylisocitrate lyase, EC 4.1.3.30
   (2S,3R)-3-hydroxybutane-1,2,3-tricarboxylate ⇌ Pyruvate + Succinate  (cytosol)
   Genes: A13Q_RS19665 or WP_000052176.1

8. Malonyl CoA pyruvate carboxytransferase
   Malonyl-CoA + Pyruvate ⇌ Acetyl-CoA + Oxaloacetate  (cytosol)
   Genes: A13Q_RS22095

9. S 2 Methyl 3 oxopropanoyl CoA pyruvate carboxyltransferase
   (S)-methylmalonyl-CoA(5-) + Pyruvate ⇌ Oxaloacetate + Propanoyl-CoA  (cytosol)
   Genes: A13Q_RS22095

10. Propanoyl-CoA:acetyl-CoA C-acyltransferase
   choloyl-CoA(4-) + Propanoyl-CoA ⇌ 3alpha,7alpha,12alpha-trihydroxy-24-oxo-5beta-cholestan-26-oyl-CoA(4-) + CoA  (cytosol)
   Genes: WP_001445686.1 or A13Q_RS19615

11. Phosphate acetyltransferase, EC 2.3.1.8
   phosphate + Propanoyl-CoA → CoA + Propanoyl phosphate  (cytosol)
   Genes: WP_000582992.1 or WP_000086716.1 or A13Q_RS09625

12. Propionate kinase, EC 2.7.2.1
   ADP + Propanoyl phosphate ⇌ ATP + Propionate  (cytosol)
   Genes: (A13Q_RS05395 or A13Q_RS09630 or WP_000095707.1) or (WP_001297162.1 or A13Q_RS05395) or (A13Q_RS05395 or WP_001297162.1)

13. Acetate Coenzyme A Ligase (ADP-Forming), EC 6.2.1.13
   ATP + CoA + Propionate → ADP + phosphate + Propanoyl-CoA  (cytosol)
   Genes: (A13Q_RS22940 or WP_000078200.1) and (A13Q_RS19650 or WP_000010251.1)

14. Acetyl Coenzyme A Synthase (Propionate), EC 6.2.1.17
   ATP + CoA + Propionate → AMP + Propanoyl-CoA + Diphosphate  (cytosol)
   Genes: A13Q_RS19650 or WP_000010251.1

15. 3-Hydroxypropionate Dehydrogenase, EC 1.1.1.59
   3-hydroxypropionate + NAD+ ⇌ H+ + 3-oxopropanoate + NADH  (cytosol)
   Genes: A13Q_RS13615

16. 3-Oxopropanoate:NADP+ oxidoreductase (decarboxylating, CoA-acetylating)
   CoA + 3-oxopropanoate + NADP+ ⇌ H+ + Malonyl-CoA + NADPH  (cytosol)
   Genes: WP_000799946.1 or WP_001289182.1 or A13Q_RS03955

17. Acetoacetyl Coenzyme A:Acetate Coa-Transferase, EC 6.2.1.16
   Acetoacetate + ATP + CoA → Acetoacetyl-CoA + AMP + Diphosphate  (cytosol)
   Genes: unknown gene and (A13Q_RS12235 or WP_001295492.1)

18. Methylmalonyl-CoA mutase, EC 5.4.99.2
   Succinyl-CoA ⇌ (R)-methylmalonyl-CoA(5-)  (cytosol)
   Genes: A13Q_RS06660 or WP_000073260.1

Genes: A13Q_RS11300, A13Q_RS11290, WP_001090585.1, WP_000405037.1, A13Q_RS11295, A13Q_RS02910, A13Q_RS13615, A13Q_RS12235, WP_001295492.1, A13Q_RS22940, WP_000078200.1, A13Q_RS19650, WP_000010251.1, A13Q_RS22095, WP_001275859.1, A13Q_RS19655, A13Q_RS19665, WP_000052176.1, A13Q_RS19660, WP_001285890.1, A13Q_RS23245, A13Q_RS06660, WP_000073260.1, WP_000799946.1, WP_001289182.1, A13Q_RS03955, A13Q_RS01150, A13Q_RS05400, A13Q_RS17110, A13Q_RS05395, A13Q_RS09630, WP_000095707.1, WP_001297162.1, WP_001445686.1, A13Q_RS19615, WP_000582992.1, WP_000086716.1, A13Q_RS09625